Alanine and aspartate metabolism in Staphylococcus aureus M0673
Subsystem of AGORA2 Staphylococcus aureus M0673, a genome-scale metabolic model of Staphylococcus aureus M0673, version 2.01. It holds 8 reactions and 8 genes.

1. L-alanine dehydrogenase (ALAD_L), EC 1.4.1.1
   L-alanine + H2O + NAD+ => H+ + NADH + Ammonium + Pyruvate  (cytosol)
   Genes: 1213724.3.1334.peg or 1213724.3.1608.peg

2. Alanine Racemase (ALAR), EC 5.1.1.1
   L-alanine <=> D-alanine  (cytosol)
   Genes: 1213724.3.1992.peg

3. D-alanine--D-alanine ligase (EC 6.3.2.4) (ALAALA)
   2 D-alanine + ATP => ADP + D-Alanyl-D-alanine + H+ + phosphate  (cytosol)

4. Argininosuccinate Lyase (ARGSL), EC 4.3.2.1
   N(omega)-(L-Arginino)succinate <=> L-arginine + Fumarate  (cytosol)
   Genes: 1213724.3.1843_25.peg or 1213724.3.835_26.peg

5. Argininosuccinate Synthase (ARGSS), EC 6.3.4.5
   L-aspartate + ATP + L-citrulline => AMP + N(omega)-(L-Arginino)succinate + H+ + Diphosphate  (cytosol)
   Genes: 1213724.3.836_23.peg

6. Asparagine Synthase (Glutamine-Hydrolysing) (ASNS1), EC 6.3.5.4
   L-aspartate + ATP + L-glutamine + H2O => AMP + L-asparagine + L-glutamate + H+ + Diphosphate  (cytosol)

7. L-Asparagine Amidohydrolase / Cyanoamino Acid Metabolism / Nitrogen Metabolism Ec:3.5.1.1 Ec:3.5.1.38 (r0127)
   L-asparagine + H2O => L-aspartate + Ammonium  (cytosol)
   Genes: 1213724.3.1373_15.peg

8. Aspartate Transaminase (ASPTA), EC 2.6.1.1
   2-Oxoglutarate + L-aspartate <=> L-glutamate + Oxaloacetate  (cytosol)
   Genes: 1213724.3.1872.peg

Genes: 1213724.3.1334.peg, 1213724.3.1608.peg, 1213724.3.1992.peg, 1213724.3.1843_25.peg, 1213724.3.835_26.peg, 1213724.3.836_23.peg, 1213724.3.1872.peg, 1213724.3.1373_15.peg